One subsystem of AGORA2 Sarcina nov ERR2230149, a genome-scale metabolic model of Sarcina nov ERR2230149, version 2.01: 7 reactions and 7 genes.

reaction | equation | compartment | EC | gene rule | PMID
3-deoxy-D-arabino-heptulosonate 7-phosphate synthetase | D-Erythrose 4-phosphate + H2O + Phosphoenolpyruvate -> 2-Dehydro-3-deoxy-D-arabino-heptonate 7-phosphate + phosphate | cytosol | 4.1.2.15 | ERR2230149.contigs.RAST.CDS.1279 and unknown genes | -
3-dehydroquinate synthase | 2-Dehydro-3-deoxy-D-arabino-heptonate 7-phosphate -> 3-Dehydroquinate + phosphate | cytosol | 4.2.3.4 | ERR2230149.contigs.RAST.CDS.1280 | -
3-dehydroquinate dehydratase, irreversible | 3-Dehydroquinate -> 3-Dehydroshikimate + H2O | cytosol | 4.2.1.10 | ERR2230149.contigs.RAST.CDS.1286 | -
shikimate dehydrogenase | 3-Dehydroshikimate + H+ + NADPH <-> NADP+ + Shikimate | cytosol | 1.1.1.25 | ERR2230149.contigs.RAST.CDS.1284 | -
shikimate kinase | ATP + Shikimate -> ADP + H+ + Shikimate 5-phosphate | cytosol | 2.7.1.71 | ERR2230149.contigs.RAST.CDS.1285 | -
3-phosphoshikimate 1-carboxyvinyltransferase | Phosphoenolpyruvate + Shikimate 5-phosphate <-> 5-O-(1-Carboxyvinyl)-3-phosphoshikimate + phosphate | cytosol | 2.5.1.19 | ERR2230149.contigs.RAST.CDS.1281 | -
chorismate synthase | 5-O-(1-Carboxyvinyl)-3-phosphoshikimate -> chorismate + phosphate | cytosol | 4.2.3.5 | ERR2230149.contigs.RAST.CDS.1282 | -

Subsystem: Phenylalanine metabolism